One subsystem of ML_bin_13_pep (JianfengLiu1/Biohydrogen_GEMs_iMeta), a genome-scale metabolic model of an organism or community that the file does not name: 12 reactions and 12 genes.
The model file names no subsystems; reactions are grouped by the subsystem or pathway that their identifiers have in BiGG, VMH, KEGG or MetaCyc, so a group may be only a fragment of its pathway.

- D-Glucose + Ubiquinol-8 -> D-glucono-1,5-lactone + 4 H+ + Ubiquinone-8 in the cytosol. DGUO, no gene assigned.
- D-Glucose 6-phosphate + NADP+ <-> 6-phospho-D-glucono-1,5-lactone + H+ + NADPH in the cytosol. Glucose 6-phosphate dehydrogenase (EC 1.1.1.363, 1.1.1.49), encoded by ML_bin_13_GM000774.
- 6-phospho-D-glucono-1,5-lactone + H2O -> 6-Phospho-D-gluconate + H+ in the cytosol. 6-phosphogluconolactonase (EC 3.1.1.31), encoded by ML_bin_13_GM000517.
- 6-Phospho-D-gluconate + NADP+ -> CO2 + NADPH + D-Ribulose 5-phosphate in the cytosol. Phosphogluconate dehydrogenase (EC 1.1.1.351, 1.1.1.44), encoded by ML_bin_13_GM001587.
- D-Ribulose 5-phosphate <-> D-Xylulose 5-phosphate in the cytosol. Ribulose 5-phosphate 3-epimerase (EC 5.1.3.1), encoded by ML_bin_13_GM001139 or ML_bin_13_GM001386.
- Alpha-D-Ribose 5-phosphate + D-Xylulose 5-phosphate <-> Glyceraldehyde 3-phosphate + Sedoheptulose 7-phosphate in the cytosol. Transketolase (EC 2.2.1.1), encoded by ML_bin_13_GM000392.
- D-Erythrose 4-phosphate + D-Xylulose 5-phosphate <-> D-Fructose 6-phosphate + Glyceraldehyde 3-phosphate in the cytosol. Transketolase (EC 2.2.1.1), encoded by ML_bin_13_GM000392.
- ATP + Sedoheptulose 7-phosphate -> ADP + H+ + Sedoheptulose 1,7-bisphosphate in the cytosol. Phosphofructokinase (s7p) (EC 2.7.1.11), no gene assigned.
- Sedoheptulose 1,7-bisphosphate <-> Dihydroxyacetone phosphate + D-Erythrose 4-phosphate in the cytosol. Sedoheptulose 1,7-bisphosphate D-glyceraldehyde-3-phosphate-lyase (EC 4.1.2.13), encoded by ML_bin_13_GM000199 or ML_bin_13_GM000431 or ML_bin_13_GM000877.
- Alpha-D-Ribose 5-phosphate <-> D-Ribulose 5-phosphate in the cytosol. Ribose-5-phosphate isomerase (EC 5.3.1.6), encoded by ML_bin_13_GM001036 or ML_bin_13_GM001837.
- D-Glucose 6-phosphate <-> Beta D glucose 6 phosphate in the cytosol. Glucose 6 phosphate isomerase (EC 5.1.3.15, 5.3.1.9), encoded by ML_bin_13_GM000717.
- Beta D glucose 6 phosphate + NADP+ -> 6-phospho-D-glucono-1,5-lactone + H+ + NADPH in the cytosol. Beta-D-Glucose-6-phosphate NADP+ 1-oxoreductase (EC 1.1.1.363, 1.1.1.49), encoded by ML_bin_13_GM000774.

Subsystem: Pentose phosphate pathway